Path2Models BMID000000142425: Fatty acid biosynthesis
Organism: Calothrix sp. PCC 6303
44 reactions and 15 genes.
The model assigns no subsystems; reactions are grouped by the KEGG pathway of their KEGG reaction, so a group may be only a fragment of its pathway. Arrows are two-way because the pipeline did not curate directions.

1. R07765, EC 1.3.1.93
   H(+) + NADH(2-) + (2E)-Octadecenoyl-[acp] <=> Octadecanoyl-[acyl-carrier protein] + NAD(+)  (intracellular)
   Genes: Cal6303_3272

2. Acyl-[acyl-carrier-protein],hydrogen-donor:oxygen oxidoreductase, EC 1.14.19.2
   Oleoyl-[acyl-carrier protein] + 2 H2O + an oxidized electron acceptor <=> Octadecanoyl-[acyl-carrier protein] + AH2 + dioxygen  (intracellular)
   Genes: Cal6303_1443 or Cal6303_3526

3. Hexadecanoyl-[acyl-carrier protein]:malonyl-CoA C-acyltransferase(decarboxylating, oxoacyl- and enoyl-reducing), EC 1.3.1.9, 2.3.1.86
   H(+) + NADH(2-) + trans-Hexadec-2-enoyl-[acp] <=> NAD(+) + palmitoyl-[acyl-carrier protein]  (intracellular)
   Genes: Cal6303_3272

4. R07762, EC 2.3.1.179, 2.3.1.199, 2.3.1.41
   CO(2) + 3-Oxostearoyl-[acp] + holo-[acyl-carrier protein] <=> carboxyacetyl-[acyl-carrier protein] + palmitoyl-[acyl-carrier protein]  (intracellular)
   Genes: Cal6303_4601 or Cal6303_5000

5. Hexadecanoyl-[acyl-carrier protein:malonyl-CoA C-acyltransferase(decarboxylating, oxoacyl- and enoyl-reducing and thioester-hydrolysing), EC 1.3.1.10, 2.3.1.85
   H(+) + trans-Hexadec-2-enoyl-[acp] + NADPH <=> NADP(+) + palmitoyl-[acyl-carrier protein]  (intracellular)
   Genes: Cal6303_3272

6. R07763, EC 1.1.1.100
   H(+) + 3-Oxostearoyl-[acp] + NADPH <=> 3-Hydroxyoctadecanoyl-[acp] + NADP(+)  (intracellular)
   Genes: Cal6303_1488 or Cal6303_3475

7. R07764, EC 4.2.1.134
   H2O + (2E)-Octadecenoyl-[acp] <=> 3-Hydroxyoctadecanoyl-[acp]  (intracellular)
   Genes: Cal6303_5407

8. (3R)-3-Hydroxypalmitoyl-[acyl-carrier-protein]:NADP+ oxidoreductase, EC 1.1.1.100, 2.3.1.85, 2.3.1.86
   H(+) + 3-oxopalmitoyl-[acyl-carrier protein] + NADPH <=> (3R)-3-Hydroxypalmitoyl-[acyl-carrier protein] + NADP(+)  (intracellular)
   Genes: Cal6303_1488 or Cal6303_3475

9. (3R)-3-Hydroxypalmitoyl-[acyl-carrier-protein] hydro-lyase, EC 2.3.1.85, 2.3.1.86, 4.2.1.59, 4.2.1.61
   H2O + trans-Hexadec-2-enoyl-[acp] <=> (3R)-3-Hydroxypalmitoyl-[acyl-carrier protein]  (intracellular)
   Genes: Cal6303_5407

10. (3R)-3-Hydroxytetradecanoyl-[acyl-carrier-protein]:NADP+ oxidoreductase, EC 1.1.1.100, 2.3.1.85, 2.3.1.86
   H(+) + 3-Oxotetradecanoyl-[acp] + NADPH <=> (3R)-3-Hydroxytetradecanoyl-[acyl-carrier protein] + NADP(+)  (intracellular)
   Genes: Cal6303_1488 or Cal6303_3475

11. (3R)-3-Hydroxypalmitoyl-[acyl-carrier-protein] hydro-lyase, EC 2.3.1.85, 2.3.1.86, 4.2.1.59, 4.2.1.61
   H2O + trans-Tetradec-2-enoyl-[acp] <=> (3R)-3-Hydroxytetradecanoyl-[acyl-carrier protein]  (intracellular)
   Genes: Cal6303_5407

12. (3R)-3-Hydroxydodecanoyl-[acyl-carrier-protein]:NADP+ oxidoreductase, EC 1.1.1.100, 2.3.1.85, 2.3.1.86
   H(+) + 3-Oxododecanoyl-[acp] + NADPH <=> (R)-3-Hydroxydodecanoyl-[acp] + NADP(+)  (intracellular)
   Genes: Cal6303_1488 or Cal6303_3475

13. (3R)-3-Hydroxybutanoyl-[acyl-carrier-protein] hydro-lyase, EC 2.3.1.85, 2.3.1.86, 4.2.1.58, 4.2.1.59, 4.2.1.60, 4.2.1.61
   H2O + trans-Dodec-2-enoyl-[acp] <=> (R)-3-Hydroxydodecanoyl-[acp]  (intracellular)
   Genes: Cal6303_5407

14. (3R)-3-Hydroxydecanoyl-[acyl-carrier-protein]:NADP+ oxidoreductase, EC 1.1.1.100, 2.3.1.85, 2.3.1.86
   H(+) + 3-Oxodecanoyl-[acp] + NADPH <=> (3R)-3-Hydroxydecanoyl-[acyl-carrier protein] + NADP(+)  (intracellular)
   Genes: Cal6303_1488 or Cal6303_3475

15. (3R)-3-Hydroxybutanoyl-[acyl-carrier-protein] hydro-lyase, EC 2.3.1.85, 2.3.1.86, 4.2.1.58, 4.2.1.59, 4.2.1.60, 4.2.1.61
   H2O + trans-Dec-2-enoyl-[acp] <=> (3R)-3-Hydroxydecanoyl-[acyl-carrier protein]  (intracellular)
   Genes: Cal6303_5407

16. (3R)-3-Hydroxyoctanoyl-[acyl-carrier-protein]:NADP+ oxidoreductase, EC 1.1.1.100, 2.3.1.85, 2.3.1.86
   H(+) + 3-Oxooctanoyl-[acp] + NADPH <=> (3R)-3-Hydroxyoctanoyl-[acyl-carrier protein] + NADP(+)  (intracellular)
   Genes: Cal6303_1488 or Cal6303_3475

17. (3R)-3-Hydroxybutanoyl-[acyl-carrier-protein] hydro-lyase, EC 2.3.1.85, 2.3.1.86, 4.2.1.58, 4.2.1.59, 4.2.1.61
   H2O + trans-Oct-2-enoyl-[acp] <=> (3R)-3-Hydroxyoctanoyl-[acyl-carrier protein]  (intracellular)
   Genes: Cal6303_5407

18. (3R)-3-Hydroxyhexanoyl-[acyl-carrier-protein]:NADP+ oxidoreductase, EC 1.1.1.100, 2.3.1.85, 2.3.1.86
   H(+) + 3-Oxohexanoyl-[acp] + NADPH <=> (R)-3-Hydroxyhexanoyl-[acp] + NADP(+)  (intracellular)
   Genes: Cal6303_1488 or Cal6303_3475

19. (3R)-3-Hydroxybutanoyl-[acyl-carrier-protein] hydro-lyase, EC 2.3.1.85, 2.3.1.86, 4.2.1.58, 4.2.1.59
   H2O + trans-Hex-2-enoyl-[acp] <=> (R)-3-Hydroxyhexanoyl-[acp]  (intracellular)
   Genes: Cal6303_5407

20. (3R)-3-Hydroxybutanoyl-[acyl-carrier protein]:NADP+ oxidoreductase, EC 1.1.1.100, 2.3.1.85, 2.3.1.86
   H(+) + acetoacetyl-[acyl-carrier protein] + NADPH <=> NADP(+) + (3R)-3-Hydroxybutanoyl-[acyl-carrier protein]  (intracellular)
   Genes: Cal6303_1488 or Cal6303_3475

21. (3R)-3-Hydroxybutanoyl-[acyl-carrier-protein] hydro-lyase, EC 4.2.1.58, 4.2.1.59
   H2O + But-2-enoyl-[acyl-carrier protein] <=> (3R)-3-Hydroxybutanoyl-[acyl-carrier protein]  (intracellular)
   Genes: Cal6303_5407

22. Tetradecanoyl-[acyl-carrier protein]:malonyl-CoA C-acyltransferase(decarboxylating, oxoacyl- and enoyl-reducing and thioester-hydrolysing), EC 1.3.1.10, 2.3.1.85
   H(+) + trans-Tetradec-2-enoyl-[acp] + NADPH <=> NADP(+) + myristoyl-[acyl-carrier protein]  (intracellular)
   Genes: Cal6303_3272

23. Tetradecanoyl-[acyl-carrier protein]:malonyl-[acyl-carrier-protein] C-acyltransferase (decarboxylating), EC 2.3.1.179, 2.3.1.180, 2.3.1.41, 2.3.1.85, 2.3.1.86
   CO(2) + 3-oxopalmitoyl-[acyl-carrier protein] + holo-[acyl-carrier protein] <=> carboxyacetyl-[acyl-carrier protein] + myristoyl-[acyl-carrier protein]  (intracellular)
   Genes: Cal6303_4601 or Cal6303_5000

24. Acyl-[acyl-carrier-protein]:malonyl-[acyl-carrier-protein] C-acyltransferase (decarboxylating), EC 2.3.1.179, 2.3.1.180, 2.3.1.41, 2.3.1.85, 2.3.1.86
   acetyl-[acyl-carrier protein] + carboxyacetyl-[acyl-carrier protein] <=> acetoacetyl-[acyl-carrier protein] + CO(2) + holo-[acyl-carrier protein]  (intracellular)
   Genes: Cal6303_4580 or Cal6303_4601 or Cal6303_5000

25. acetyl-CoA:[acyl-carrier-protein] S-acetyltransferase, EC 2.3.1.179, 2.3.1.180, 2.3.1.38, 2.3.1.41, 2.3.1.85, 2.3.1.86
   CoA + acetyl-[acyl-carrier protein] <=> acetyl-CoA(4-) + holo-[acyl-carrier protein]  (intracellular)
   Genes: Cal6303_4580

26. dodecanoyl-[acyl-carrier-protein]:malonyl-[acyl-carrier-protein] C-acyltransferase (decarboxylating), EC 2.3.1.179, 2.3.1.180, 2.3.1.41, 2.3.1.85, 2.3.1.86
   CO(2) + 3-Oxotetradecanoyl-[acp] + holo-[acyl-carrier protein] <=> carboxyacetyl-[acyl-carrier protein] + a dodecanoyl-[acp]  (intracellular)
   Genes: Cal6303_4601 or Cal6303_5000

27. Dodecanoyl-[acyl-carrier protein]:malonyl-CoA C-acyltransferase(decarboxylating, oxoacyl- and enoyl-reducing), EC 1.3.1.9, 2.3.1.86
   H(+) + NADH(2-) + trans-Dodec-2-enoyl-[acp] <=> a dodecanoyl-[acp] + NAD(+)  (intracellular)
   Genes: Cal6303_3272

28. Dodecanoyl-[acyl-carrier protein]: malonyl-CoA C-acyltransferase(decarboxylating, oxoacyl- and enoyl-reducing and thioester-hydrolysing), EC 1.3.1.10, 2.3.1.85
   H(+) + trans-Dodec-2-enoyl-[acp] + NADPH <=> NADP(+) + a dodecanoyl-[acp]  (intracellular)
   Genes: Cal6303_3272

29. Decanoyl-[acyl-carrier protein]:malonyl-CoA C-acyltransferase(decarboxylating, oxoacyl- and enoyl-reducing and thioester-hydrolysing), EC 1.3.1.10, 2.3.1.85
   H(+) + trans-Dec-2-enoyl-[acp] + NADPH <=> decanoyl-[acyl-carrier protein] + NADP(+)  (intracellular)
   Genes: Cal6303_3272

30. Decanoyl-[acyl-carrier protein]:malonyl-[acyl-carrier-protein] C-acyltransferase (decarboxylating), EC 2.3.1.179, 2.3.1.180, 2.3.1.41, 2.3.1.85, 2.3.1.86
   CO(2) + 3-Oxododecanoyl-[acp] + holo-[acyl-carrier protein] <=> decanoyl-[acyl-carrier protein] + carboxyacetyl-[acyl-carrier protein]  (intracellular)
   Genes: Cal6303_4601 or Cal6303_5000

31. Decanoyl-[acyl-carrier protein]:malonyl-CoA C-acyltransferase(decarboxylating, oxoacyl- and enoyl-reducing), EC 1.3.1.9, 2.3.1.86
   H(+) + NADH(2-) + trans-Dec-2-enoyl-[acp] <=> decanoyl-[acyl-carrier protein] + NAD(+)  (intracellular)
   Genes: Cal6303_3272

32. Tetradecanoyl-[acyl-carrier protein]:malonyl-CoA C-acyltransferase(decarboxylating, oxoacyl- and enoyl-reducing), EC 1.3.1.9, 2.3.1.86
   H(+) + NADH(2-) + trans-Tetradec-2-enoyl-[acp] <=> myristoyl-[acyl-carrier protein] + NAD(+)  (intracellular)
   Genes: Cal6303_3272

33. Octanoyl-[acyl-carrier protein]:malonyl-CoA C-acyltransferase(decarboxylating, oxoacyl- and enoyl-reducing), EC 1.3.1.9, 2.3.1.86
   H(+) + NADH(2-) + trans-Oct-2-enoyl-[acp] <=> NAD(+) + octanoyl-[acyl-carrier protein]  (intracellular)
   Genes: Cal6303_3272

34. Hexanoyl-[acyl-carrier protein]:malonyl-CoA C-acyltransferase(decarboxylating, oxoacyl- and enoyl-reducing), EC 1.3.1.9, 2.3.1.86
   H(+) + NADH(2-) + trans-Hex-2-enoyl-[acp] <=> Hexanoyl-[acp] + NAD(+)  (intracellular)
   Genes: Cal6303_3272

35. hexanoyl-[acyl-carrier protein]:malonyl-[acyl-carrier-protein] C-acyltransferase (decarboxylating), EC 2.3.1.179, 2.3.1.180, 2.3.1.41, 2.3.1.85, 2.3.1.86
   CO(2) + 3-Oxooctanoyl-[acp] + holo-[acyl-carrier protein] <=> carboxyacetyl-[acyl-carrier protein] + Hexanoyl-[acp]  (intracellular)
   Genes: Cal6303_4601 or Cal6303_5000

36. Hexanoyl-[acyl-carrier protein]:oxoacyl- and enoyl-reducing and thioester-hydrolysing), EC 1.3.1.10, 2.3.1.85
   H(+) + trans-Hex-2-enoyl-[acp] + NADPH <=> Hexanoyl-[acp] + NADP(+)  (intracellular)
   Genes: Cal6303_3272

37. Octanoyl-[acyl-carrier protein]:malonyl-CoA C-acyltransferase(decarboxylating, oxoacyl- and enoyl-reducing and thioester-hydrolysing), EC 1.3.1.10, 2.3.1.85
   H(+) + trans-Oct-2-enoyl-[acp] + NADPH <=> NADP(+) + octanoyl-[acyl-carrier protein]  (intracellular)
   Genes: Cal6303_3272

38. Butyryl-[acyl-carrier protein]:malonyl-CoA C-acyltransferase(decarboxylating, oxoacyl- and enoyl-reducing and thioester-hydrolysing), EC 1.3.1.10
   H(+) + But-2-enoyl-[acyl-carrier protein] + NADPH <=> Butyryl-[acp] + NADP(+)  (intracellular)
   Genes: Cal6303_3272

39. butyryl-[acyl-carrier protein]:malonyl-[acyl-carrier-protein] C-acyltransferase (decarboxylating), EC 2.3.1.179, 2.3.1.180, 2.3.1.41, 2.3.1.85, 2.3.1.86
   CO(2) + 3-Oxohexanoyl-[acp] + holo-[acyl-carrier protein] <=> carboxyacetyl-[acyl-carrier protein] + Butyryl-[acp]  (intracellular)
   Genes: Cal6303_4601 or Cal6303_5000

40. Butyryl-[acyl-carrier protein]:malonyl-CoA C-acyltransferase(decarboxylating, oxoacyl- and enoyl-reducing), EC 1.3.1.9, 2.3.1.86
   H(+) + NADH(2-) + But-2-enoyl-[acyl-carrier protein] <=> Butyryl-[acp] + NAD(+)  (intracellular)
   Genes: Cal6303_3272

41. Octanoyl-[acyl-carrier protein]:malonyl-[acyl-carrier-protein] C-acyltransferase (decarboxylating), EC 2.3.1.179, 2.3.1.180, 2.3.1.41, 2.3.1.85, 2.3.1.86
   CO(2) + 3-Oxodecanoyl-[acp] + holo-[acyl-carrier protein] <=> carboxyacetyl-[acyl-carrier protein] + octanoyl-[acyl-carrier protein]  (intracellular)
   Genes: Cal6303_4601 or Cal6303_5000

42. Malonyl-CoA:[acyl-carrier-protein] S-malonyltransferase, EC 2.3.1.0, 2.3.1.39, 2.3.1.85, 2.3.1.86
   CoA + carboxyacetyl-[acyl-carrier protein] <=> malonyl-CoA(5-) + holo-[acyl-carrier protein]  (intracellular)
   Genes: Cal6303_4581

43. Acetyl-CoA:carbon-dioxide ligase (ADP-forming), EC 6.4.1.2
   H(+) + malonyl-CoA(5-) + ADP + phosphate <=> acetyl-CoA(4-) + ATP + bicarbonate  (intracellular)
   Genes: Cal6303_3123 or Cal6303_4317 or Cal6303_4371 or Cal6303_4857

44. Palmitate:CoA ligase (AMP-forming), EC 6.2.1.12, 6.2.1.3
   diphosphate(3-) + AMP + palmitoyl-CoA <=> palmitate + CoA + ATP  (intracellular)
   Genes: Cal6303_4625

Genes: Cal6303_3272, Cal6303_5407, Cal6303_4601, Cal6303_5000, Cal6303_1488, Cal6303_3475, Cal6303_4580, Cal6303_4581, Cal6303_4625, Cal6303_3123, Cal6303_4317, Cal6303_4371, Cal6303_4857, Cal6303_1443, Cal6303_3526